A KEGG organism pathway
Organism: Escherichia coli DH1 (Prokaryotes > Bacteria > Enterobacteria > Escherichia)
Projected from a reference pathway through KEGG orthologs, so not all of it need apply to this organism.

[Genes]
  EcDH1_0413: preprotein translocase, SecY subunit [K03076]
  EcDH1_4014: preprotein translocase, SecE subunit [K03073]
  EcDH1_0532: preprotein translocase, SecG subunit [K03075]
  EcDH1_3201: protein-export membrane protein SecD [K03072]
  EcDH1_3200: protein-export membrane protein SecF [K03074]
  EcDH1_3202: preprotein translocase, YajC subunit [K03210]
  EcDH1_4261: YidC translocase/secretase [K03217]
  EcDH1_3502: preprotein translocase, SecA subunit [K03070; EC 7.4.2.8]
  EcDH1_0096: protein-export protein SecB [K03071]
  EcDH1_3503: secretion monitor family proten [K13301]
  EcDH1_1064: signal recognition particle protein [K03106; EC 3.6.5.4]
  ffs (EcDH1_R0068): SRP RNA; RNA component of signal recognition particle [K01983]
  EcDH1_0251: signal recognition particle-docking protein FtsY [K03110]
  EcDH1_4143: twin-arginine translocation protein, TatA/E family subunit [K03116]
  EcDH1_4142: twin-arginine translocation protein, TatB subunit [K03117]
  EcDH1_4141: Sec-independent protein translocase, TatC subunit [K03118]
  EcDH1_2999: twin-arginine translocation protein, TatA/E family subunit [K03425]
  EcDH1_1100: signal peptidase I [K03100; EC 3.4.21.89]
  EcDH1_3572: lipoprotein signal peptidase [K03101; EC 3.4.23.36]

The pathway described above: Protein export - Escherichia coli DH1
KEGG pathway edh03060
Class: Genetic Information Processing > Folding, sorting and degradation
